De Novo Triacylglycerol Biosynthesis TG(18:0/22:5(7Z,10Z,13Z,16Z,19Z)/22:5(7Z,10Z,13Z,16Z,19Z)) (SMP0066087, PW067097)

Organism: Mus musculus
Category: Metabolite Pathway / Metabolic
Propagated by homology from SMP0018837

Description
A triglyceride (TG, triacylglycerol, TAG, or triacylglyceride) is an ester derived from glycerol and three fatty acids. Triglycerides are the main constituents of body fat in humans and other animals, as well as vegetable fat. They are also present in the blood to enable the bidirectional transference of adipose fat and blood glucose from the liver, and are a major component of human skin oils (Wikipedia). De novo biosynthesis of triglycerides is also known as the phosphatidic acid pathway, and it is mainly associated with the liver and adipose tissue. All membrane-localized enzymes are coloured dark green in the image. First, dihydroxyacetone phosphate (or glycerone phosphate) from glycolysis is used by the cytosolic enzyme glycerol-3-phosphate dehydrogenase [NAD(+)] to synthesize sn-glycerol 3-phosphate. Second, the mitochondrial outer membrane enzyme glycerol-3-phosphate acyltransferase esterifies an acyl-group to the sn-1 position of sn-glycerol 3-phosphate to form 1-acyl-sn-glycerol 3-phosphate (lysophosphatidic acid or LPA). The next three steps are localized to the endoplasmic reticulum membrane. The enzyme 1-acyl-sn-glycerol-3-phosphate acyltransferase converts LPA into phosphatidic acid (1,2-diacyl-sn-glycerol 3-phosphate) by esterifying an acyl-group to the sn-2 position of the glycerol backbone. Next, magnesium-dependent phosphatidate phosphatase catalyzes the conversion of phosphatidic acid into diacylglycerol. Last, the enzyme diacylglycerol O-acyltransferase synthesizes triacylglycerol from diacylglycerol and a fatty acyl-CoA.

Reactions
1. NADH + Dihydroxyacetone phosphate + Hydrogen Ion => NAD + Glycerol 3-phosphate; catalysed by Glycerol-3-phosphate dehydrogenase [NAD(+)], cytoplasmic (Gpd1)
2. Stearoyl-CoA + Glycerol 3-phosphate => Coenzyme A + LPA(18:0/0:0); catalysed by Glycerol-3-phosphate acyltransferase 1, mitochondrial (Gpam)
3. Transport: LPA(18:0/0:0) [Mitochondrial Outer Membrane] => LPA(18:0/0:0) [Endoplasmic Reticulum Membrane]
4. Clupanodonoyl-CoA + LPA(18:0/0:0) => Coenzyme A + PA(18:0/22:5(7Z,10Z,13Z,16Z,19Z)); catalysed by 1-acyl-sn-glycerol-3-phosphate acyltransferase beta (Agpat2)
5. PA(18:0/22:5(7Z,10Z,13Z,16Z,19Z)) + Water => Phosphate + DG(18:0/22:5(7Z,10Z,13Z,16Z,19Z)/0:0); catalysed by Phosphatidate phosphatase LPIN1 (Lpin1)
6. Clupanodonoyl-CoA + DG(18:0/22:5(7Z,10Z,13Z,16Z,19Z)/0:0) => Coenzyme A + TG(18:0/22:5(7Z,10Z,13Z,16Z,19Z)/22:5(7Z,10Z,13Z,16Z,19Z)); catalysed by Diacylglycerol O-acyltransferase 1 (Dgat1)

Linked pathways
Glycolysis via Dihydroxyacetone phosphate

Proteins
Diacylglycerol O-acyltransferase 1 (Dgat1, Q9Z2A7); Glycerol-3-phosphate acyltransferase 1, mitochondrial (Gpam, Q61586); Phosphatidate phosphatase LPIN1 (Lpin1, Q91ZP3); 1-acyl-sn-glycerol-3-phosphate acyltransferase beta (Agpat2, Q8K3K7); Glycerol-3-phosphate dehydrogenase [NAD(+)], cytoplasmic (Gpd1, P13707)

Metabolites
Clupanodonoyl-CoA; Coenzyme A; DG(18:0/22:5(7Z,10Z,13Z,16Z,19Z)/0:0); Dihydroxyacetone phosphate; Glycerol 3-phosphate; Hydrogen Ion; LPA(18:0/0:0); NAD; NADH; PA(18:0/22:5(7Z,10Z,13Z,16Z,19Z)); Phosphate; Stearoyl-CoA; TG(18:0/22:5(7Z,10Z,13Z,16Z,19Z)/22:5(7Z,10Z,13Z,16Z,19Z)); Water

References
PMID 8944226, PMID 3027100, PMID 3755721, PMID 3015943, PMID 11792863, PMID 11138012, PMID 16141072